# Cardiolipin Biosynthesis CL(8:0/10:0/i-13:0/23:0) (SMP0228379)

Organism: Homo sapiens
Category: Metabolite Pathway / Metabolic

## Description
Cardiolipin (CL) is an important component of the inner mitochondrial membrane where it constitutes about 20% of the total lipid composition. It is essential for the optimal function of numerous enzymes that are involved in mitochondrial energy metabolism (Wikipedia). Cardiolipin biosynthesis occurs mainly in the mitochondria, but there also exists an alternative synthesis route for CDP-diacylglycerol that takes place in the endoplasmic reticulum. This second route may supplement this pathway. All membrane-localized enzymes are coloured dark green in the image. First, dihydroxyacetone phosphate (or glycerone phosphate) from glycolysis is used by the cytosolic enzyme glycerol-3-phosphate dehydrogenase [NAD(+)] to synthesize sn-glycerol 3-phosphate. Second, the mitochondrial outer membrane enzyme glycerol-3-phosphate acyltransferase esterifies an acyl-group to the sn-1 position of sn-glycerol 3-phosphate to form 1-acyl-sn-glycerol 3-phosphate (lysophosphatidic acid or LPA). Third, the enzyme 1-acyl-sn-glycerol-3-phosphate acyltransferase converts LPA into phosphatidic acid (PA or 1,2-diacyl-sn-glycerol 3-phosphate) by esterifying an acyl-group to the sn-2 position of the glycerol backbone. PA is then transferred to the inner mitochondrial membrane to continue cardiolipin synthesis. Fourth, magnesium-dependent phosphatidate cytidylyltransferase catalyzes the conversion of PA into CDP-diacylglycerol. Fifth, CDP-diacylglycerol--glycerol-3-phosphate 3-phosphatidyltransferase synthesizes phosphatidylglycerophosphate (PGP). Sixth, phosphatidylglycerophosphatase and protein-tyrosine phosphatase dephosphorylates PGP to form phosphatidylglycerol (PG). Last, cardiolipin synthase catalyzes the synthesis of cardiolipin by transferring a phosphatidyl group from a second CDP-diacylglycerol to PG. It requires a divalent metal cation cofactor.

## Reactions among these elements
1. Dihydroxyacetone phosphate + NADH => Glycerol 3-phosphate + NAD; enzyme: Glycerol-3-phosphate dehydrogenase [NAD(+)], cytoplasmic (GPD1)
2. Octanoyl-CoA + Glycerol 3-phosphate => Coenzyme A + LysoPA(8:0/0:0); enzyme: Glycerol-3-phosphate acyltransferase (GPAM)

## Proteins
Glycerol-3-phosphate dehydrogenase [NAD(+)], cytoplasmic (GPD1, P21695); 1-Acyl-sn-glycerol-3-phosphate acyltransferase epsilon (AGPAT5, Q9NUQ2); Phosphatidate cytidylyltransferase 2 (CDS2, O95674); CDP-diacylglycerol--glycerol-3-phosphate 3-phosphatidyltransferase, mitochondrial (PGS1, Q32NB8); Phosphatidylglycerophosphatase and protein-tyrosine phosphatase 1 (PTPMT1, Q8WUK0); Cardiolipin synthase (CRLS1, Q9UJA2); Glycerol-3-phosphate acyltransferase

## Genes in the diagram
GPAM

## Metabolites
Coenzyme A; Cytidine monophosphate; Cytidine triphosphate; Decanoyl-CoA; Dihydroxyacetone phosphate; Glycerol 3-phosphate; Hydrogen Ion; LysoPA(8:0/0:0); NAD; NADH; Octanoyl-CoA; PA(8:0/10:0); PG(16:0/16:0); Phosphate; Pyrophosphate; Water

## References
PMID 16678169, PMID 21173190, PMID 22409430, PMID 18238778, PMID 24549054, PMID 7772607, PMID 14702039, PMID 17974005